Galactose metabolism in an unnamed organism
Subsystem of iJB785 (BioModels BIOMD0000001083), a genome-scale metabolic model of an unnamed organism. It holds 3 reactions and 3 genes.
The model assigns no subsystems; reactions are grouped by the KEGG pathway of their KEGG reaction, so a group may be only a fragment of its pathway.

- D-Glucose 1-phosphate + H+ + UTP <=> Diphosphate + UDPglucose in the cytosol. UTP-glucose-1-phosphate uridylyltransferase (irreversible) (EC 2.7.7.9, 2.7.7.64), encoded by SYNPCC7942_RS10005.
- UDPglucose <=> UDPgalactose in the cytosol. UDPglucose 4-epimerase (EC 5.1.3.2), encoded by SYNPCC7942_RS01630.
- H2O + Sucrose => D-Fructose + D-Glucose in the cytosol. Sucrose hydrolyzing enzyme (EC 3.2.1.26, 3.2.1.10, 2.4.1.9, 2.4.1.10, 3.2.1.48, 3.2.1.20, 2.4.1.4), encoded by SYNPCC7942_RS02025.

Genes: SYNPCC7942_RS01630, SYNPCC7942_RS10005, SYNPCC7942_RS02025